Pantothenate and CoA biosynthesis in Gardnerella vaginalis
Subsystem of 2702.329 (emmamglass/Gardnerella_Pangenome), a genome-scale metabolic model of Gardnerella vaginalis. It holds 8 reactions and 7 genes.
The model file names no subsystems; reactions are grouped by the subsystem or pathway that their identifiers have in BiGG, VMH, KEGG or MetaCyc, so a group may be only a fragment of its pathway.
The model names genes by KEGG entries, such as gvh:HMPREF9231_0649. These are probably homologs, not this organism's own genes.

reaction | equation | compartment | EC | gene rule | PMID
rxn02128_c: ATP:pantothenate 4'-phosphotransferase | Pantetheine + ATP <-> Phosphopantetheine + ADP + H+ | cytosol | 2.7.1.33, 2.7.1.34 | gvh:HMPREF9231_0649 | -
rxn32643_c: Pantetheine-Phosphate Adenylyltransferase | ATP + Phosphopantetheine -> PPi + Dephospho-CoA | cytosol | 2.7.7.3 | gvh:HMPREF9231_0402 | -
rxn33067_c: Dephospho-Coa Kinase | Dephospho-CoA + ATP -> ADP + CoA + H+ | cytosol | 2.7.1.24 | gva:HMPREF0424_0605 or gvg:HMPREF0421_20978 | -
rxn12510_c: ATP:pantothenate 4'-phosphotransferase | PAN + ATP <-> 4-phosphopantothenate + ADP + H+ | cytosol | 2.7.1.33 | gvh:HMPREF9231_0649 | -
rxn03047_c: ATP:pantothenate 4'-phosphotransferase | N-Pantothenoylcysteine + ATP <-> (R)-4'-Phosphopantothenoyl-L-cysteine + ADP + H+ | cytosol | 2.7.1.33 | gvh:HMPREF9231_0649 | -
rxn33164_c: Acetolactate Synthase | 2 Pyruvate + H+ -> ALCTT + CO2 | cytosol | 2.2.1.6 | gvg:HMPREF0421_20896 | -
rxn37906_c: (R)-Pantoate:NADP+ 2-oxidoreductase | Pantoate + NADP <-> 2-Dehydropantoate + NADPH + H+ | cytosol | 1.1.1.169 | gvh:HMPREF9231_0081 | -
rxn06023_c: CoA:apo-[acyl-carrier-protein] pantetheinephosphotransferase | apo-ACP + CoA <-> Adenosine 3-5-bisphosphate + ACP | cytosol | 2.7.8.-, 2.7.8.7 | gvh:HMPREF9231_0309 | -